Pathway: Biosynthesis of nucleotide sugars - Mycobacterium cookii
KEGG pathway mcoo01250
Organism: Mycobacterium cookii (Prokaryotes > Bacteria > Actinomycetota > Mycobacterium)
Projected from a reference pathway through KEGG orthologs, so not all of it need apply to this organism.
Class: Pathway map

UDP-MurNAc biosynthesis, Fru-6P => UDP-MurNAc (module M00995, complete in this genome)
Step 1: D-Fructose 6-phosphate => D-Glucosamine 6-phosphate. L-Glutamine + D-Fructose 6-phosphate <=> L-Glutamate + D-Glucosamine 6-phosphate (R00768, EC 2.6.1.16). Catalysed by glutamine---fructose-6-phosphate transaminase (isomerizing): glmS (MCOO_43020).
Step 2: D-Glucosamine 6-phosphate => alpha-D-Glucosamine 1-phosphate. alpha-D-Glucosamine 1-phosphate <=> D-Glucosamine 6-phosphate (R02060, EC 5.4.2.10). Catalysed by phosphoglucosamine mutase: glmM (MCOO_42930).
Step 3: alpha-D-Glucosamine 1-phosphate => N-Acetyl-alpha-D-glucosamine 1-phosphate. Acetyl-CoA + alpha-D-Glucosamine 1-phosphate <=> CoA + N-Acetyl-alpha-D-glucosamine 1-phosphate (R05332, EC 2.3.1.157). Catalysed by bifunctional UDP-N-acetylglucosamine pyrophosphorylase / glucosamine-1-phosphate N-acetyltransferase: glmU (MCOO_21600).
Step 4: N-Acetyl-alpha-D-glucosamine 1-phosphate => UDP-N-acetyl-alpha-D-glucosamine. UTP + N-Acetyl-alpha-D-glucosamine 1-phosphate <=> Diphosphate + UDP-N-acetyl-alpha-D-glucosamine (R00416, EC 2.7.7.23). Catalysed by bifunctional UDP-N-acetylglucosamine pyrophosphorylase / glucosamine-1-phosphate N-acetyltransferase: glmU.
Step 5: UDP-N-acetyl-alpha-D-glucosamine => UDP-N-acetyl-3-(1-carboxyvinyl)-D-glucosamine. Phosphoenolpyruvate + UDP-N-acetyl-alpha-D-glucosamine <=> UDP-N-acetyl-3-(1-carboxyvinyl)-D-glucosamine + Orthophosphate (R00660, EC 2.5.1.7). Catalysed by UDP-N-acetylglucosamine 1-carboxyvinyltransferase: murA (MCOO_17260).
Step 6: UDP-N-acetyl-3-(1-carboxyvinyl)-D-glucosamine => UDP-N-acetylmuramate. UDP-N-acetylmuramate + NAD+ <=> UDP-N-acetyl-3-(1-carboxyvinyl)-D-glucosamine + NADH + H+ (R03191, EC 1.3.1.98). Catalysed by UDP-N-acetylmuramate dehydrogenase: murB (MCOO_39230). Alternatively: UDP-N-acetylmuramate + NADP+ <=> UDP-N-acetyl-3-(1-carboxyvinyl)-D-glucosamine + NADPH + H+ (R03192, EC 1.3.1.98). Catalysed by UDP-N-acetylmuramate dehydrogenase: murB.

UDP-Glc biosynthesis, Glc => UDP-Glc (module M00549, complete in this genome)
Step 1: alpha-D-Glucose => alpha-D-Glucose 6-phosphate. ATP + alpha-D-Glucose <=> ADP + alpha-D-Glucose 6-phosphate (R01786, EC 2.7.1.2). Catalysed by glucokinase: MCOO_41430. Alternatively: Polyphosphate + alpha-D-Glucose <=> Polyphosphate + alpha-D-Glucose 6-phosphate (R02189, EC 2.7.1.63). Catalysed by polyphosphate glucokinase: ppgK (MCOO_02480).
Step 2: alpha-D-Glucose 6-phosphate => D-Glucose 1-phosphate. D-Glucose 1-phosphate <=> alpha-D-Glucose 6-phosphate (R00959, EC 5.4.2.2). Catalysed by phosphoglucomutase: pgmA (MCOO_48140).
Step 3: D-Glucose 1-phosphate => UDP-glucose. UTP + D-Glucose 1-phosphate <=> Diphosphate + UDP-glucose (R00289, EC 2.7.7.9). Catalysed by UTP--glucose-1-phosphate uridylyltransferase: galU (MCOO_22240).

dTDP-L-Rha biosynthesis, Glc-1P => dTDP-L-Rha (module M00793, complete in this genome)
Step 1: D-Glucose 1-phosphate => dTDP-glucose. dTTP + D-Glucose 1-phosphate <=> Diphosphate + dTDP-glucose (R02328, EC 2.7.7.24). Catalysed by glucose-1-phosphate thymidylyltransferase: rmlA (MCOO_37100).
Step 2: dTDP-glucose => dTDP-4-oxo-6-deoxy-D-glucose. dTDP-glucose <=> dTDP-4-oxo-6-deoxy-D-glucose + H2O (R06513, EC 4.2.1.46). Catalysed by dTDP-glucose 4,6-dehydratase: MCOO_26610, rmlB1 (MCOO_42630).
Step 3: dTDP-4-oxo-6-deoxy-D-glucose <=> dTDP-4-dehydro-beta-L-rhamnose (R06514, EC 5.1.3.13). Catalysed by dTDP-4-dehydrorhamnose 3,5-epimerase: rfbC (MCOO_21550), rmlC (MCOO_42620).
Step 4: dTDP-4-dehydro-beta-L-rhamnose => dTDP-L-rhamnose. dTDP-L-rhamnose + NADP+ <=> dTDP-4-dehydro-beta-L-rhamnose + NADPH + H+ (R02777, EC 1.1.1.133). Catalysed by dTDP-4-dehydrorhamnose reductase: rmlD (MCOO_44590).

GDP-Man biosynthesis, Fru-6P => GDP-Man (module M01000, complete in this genome)
Step 1: D-Fructose 6-phosphate <=> D-Mannose 6-phosphate. D-Mannose 6-phosphate <=> D-Fructose 6-phosphate (R00772, EC 5.3.1.8). Catalysed by mannose-6-phosphate isomerase: manA (MCOO_44700).
Step 2: D-Mannose 6-phosphate <=> D-Mannose 1-phosphate (R01818, EC 5.4.2.8). Catalysed by phosphomannomutase: pmmB (MCOO_44080), manB (MCOO_44680).
Step 3: D-Mannose 1-phosphate => GDP-mannose. GTP + D-Mannose 1-phosphate <=> Diphosphate + GDP-mannose (R00885, EC 2.7.7.13). Catalysed by mannose-1-phosphate guanylyltransferase: rmlA2 (MCOO_44610).

UDP-Gal biosynthesis, Gal => UDP-Gal (module M00554, complete in this genome)
Step 1: alpha-D-Galactose => alpha-D-Galactose 1-phosphate. ATP + alpha-D-Galactose <=> ADP + alpha-D-Galactose 1-phosphate (R01092, EC 2.7.1.6). Catalysed by galactokinase: galK (MCOO_40390).
Step 2: alpha-D-Galactose 1-phosphate => UDP-alpha-D-galactose. UDP-glucose + alpha-D-Galactose 1-phosphate <=> D-Glucose 1-phosphate + UDP-alpha-D-galactose (R00955, EC 2.7.7.12). Catalysed by UDPglucose--hexose-1-phosphate uridylyltransferase: galT (MCOO_40380).

UDP-GlcA/GalA biosynthesis, UDP-Glc => UDP-GlcA => UDP-GalA (module M00999, complete in this genome)
Step 1: UDP-glucose => UDP-glucuronate. UDP-glucose + H2O + 2 NAD+ <=> UDP-glucuronate + 2 NADH + 2 H+ (R00286, EC 1.1.1.22). Catalysed by UDPglucose 6-dehydrogenase: ugd (MCOO_21280), MCOO_26620, udgA (MCOO_37080).
Step 2: UDP-glucuronate <=> UDP-D-galacturonate (R01385, EC 5.1.3.6). Catalysed by UDP-glucuronate 4-epimerase: MCOO_46060.

UDP-Galf biosynthesis, UDP-Glc => UDP-Galf (module M01004, complete in this genome)
Step 1: UDP-glucose <=> UDP-alpha-D-galactose (R00291, EC 5.1.3.2). Catalysed by UDP-glucose 4-epimerase: galE1 (MCOO_27980), MCOO_39430.
Step 2: UDP-alpha-D-galactose <=> UDP-alpha-D-galactofuranose (R00505, EC 5.4.99.9). Catalysed by UDP-galactopyranose mutase: glf (MCOO_30430).

CDP-Tyv biosynthesis, Glc-1P => CDP-Par => CDP-Tyv (module M01029, partly present)
Step 1: D-Glucose 1-phosphate => CDP-glucose. CTP + D-Glucose 1-phosphate <=> Diphosphate + CDP-glucose (R00956, EC 2.7.7.33). Catalysed by glucose-1-phosphate cytidylyltransferase: MCOO_21250.
Step 2: CDP-glucose => CDP-4-dehydro-6-deoxy-D-glucose. CDP-glucose <=> CDP-4-dehydro-6-deoxy-D-glucose + H2O (R02426, EC 4.2.1.45). Catalysed by CDP-glucose 4,6-dehydratase: rfbG (MCOO_21400).
Step 3: CDP-4-dehydro-6-deoxy-D-glucose => CDP-4-dehydro-3,6-dideoxy-D-glucose. Reaction R03391 or R03392. No gene is listed for this step.
Step 4: CDP-4-dehydro-3,6-dideoxy-D-glucose => CDP-3,6-dideoxy-D-glucose. Reaction R04265. No gene is listed for this step.
Step 5: CDP-3,6-dideoxy-D-glucose <=> CDP-3,6-dideoxy-D-mannose (R04266, EC 5.1.3.10). Catalysed by CDP-paratose 2-epimerase: rfbE (MCOO_26540).

Further reactions
* Sedoheptulose 7-phosphate <=> D-glycero-beta-D-manno-Heptose 7-phosphate (R05645, EC 5.3.1.28). Catalysed by D-sedoheptulose 7-phosphate isomerase: gmhA (MCOO_00890).
* Sedoheptulose 7-phosphate <=> D-glycero-alpha-D-manno-Heptose 7-phosphate (R09769, EC 5.3.1.28). Catalysed by D-sedoheptulose 7-phosphate isomerase: gmhA.
* UDP-glucuronate => UDP-D-xylose. UDP-glucuronate <=> UDP-D-xylose + CO2 (R01384, EC 4.1.1.35). Catalysed by UDP-glucuronate decarboxylase: MCOO_21270.
* D-Glucose 1-phosphate => ADP-glucose. ATP + D-Glucose 1-phosphate <=> Diphosphate + ADP-glucose (R00948, EC 2.7.7.27). Catalysed by glucose-1-phosphate adenylyltransferase: glgC (MCOO_18670).
* dTDP-6-deoxy-beta-L-talose <=> dTDP-L-rhamnose (R10279, EC 5.1.3.25). Catalysed by dTDP-L-rhamnose 4-epimerase: galE3 (MCOO_14970), MCOO_29750.
* alpha-D-Glucose 6-phosphate <=> D-Fructose 6-phosphate (R13199, EC 5.3.1.9). Catalysed by glucose-6-phosphate isomerase: pgi (MCOO_22610).
* UDP-L-arabinose <=> UDP-L-arabinofuranose (R09009, EC 5.4.99.9). Catalysed by UDP-galactopyranose mutase: glf.
* D-Fructose => D-Fructose 6-phosphate. ATP + D-Fructose <=> ADP + D-Fructose 6-phosphate (R00760, EC 2.7.1.4). Catalysed by fructokinase: MCOO_22900.

Modules complete in this genome
* UDP-Glc biosynthesis, Glc => UDP-Glc (M00549)
* UDP-Gal biosynthesis, Gal => UDP-Gal (M00554)
* dTDP-L-Rha biosynthesis, Glc-1P => dTDP-L-Rha (M00793)
* UDP-GlcNAc biosynthesis, prokaryotes, Fru-6P => UDP-GlcNAc (M00909)
* UDP-MurNAc biosynthesis, Fru-6P => UDP-MurNAc (M00995)
* UDP-GlcA/GalA biosynthesis, UDP-Glc => UDP-GlcA => UDP-GalA (M00999)
* UDP-Galf biosynthesis, UDP-Glc => UDP-Galf (M01004)
* GDP-Man biosynthesis, Fru-6P => GDP-Man (M01000)
